Tyrosine metabolism in Aggregatibacter aphrophilus NJ8700
Subsystem of Aggregatibacter aphrophilus NJ8700 (cgj-tang/MAMBO_MCMC_run), a genome-scale metabolic model of Aggregatibacter aphrophilus NJ8700. It holds 4 reactions and 3 genes.
The model file names no subsystems; reactions are grouped by the subsystem or pathway that their identifiers have in BiGG, VMH, KEGG or MetaCyc, so a group may be only a fragment of its pathway.

- 3,4-Dihydroxymandelaldehyde + proton + Nicotinamide adenine dinucleotide - reduced <=> 3,4-Dihydroxyphenylethyleneglycol + Nicotinamide adenine dinucleotide in the cytosol. 3,4-Dihydroxyphenylethyleneglycol:NAD+ oxidoreductase (EC 1.1.1.1), encoded by g.2675.peg.51 [g12].
- L-dopa + proton => carbon dioxide + dopaminium(1+) in the cytosol. 3-Hydroxy-L-tyrosine carboxy-lyase (EC 4.1.1.28), encoded by g.2675.peg.2158 [g15].
- L-Arogenate + Nicotinamide adenine dinucleotide <=> carbon dioxide + Nicotinamide adenine dinucleotide - reduced + L-tyrosine in the cytosol. Arogenate dehydrogenase (NAD+) (EC 1.3.1.43), encoded by 634176.4.peg.603 [g152].
- proton + L-tyrosine => carbon dioxide + tyraminium in the cytosol. L-Tyrosine carboxy-lyase (EC 4.1.1.28), encoded by g.2675.peg.2158 [g15].

Genes: g.2675.peg.51, g.2675.peg.2158, 634176.4.peg.603